2702.498 (emmamglass/bacterialvaginosis_interactions): Streptomycin biosynthesis
Organism: Gardnerella vaginalis
3 reactions and 3 genes.
The model file names no subsystems; reactions are grouped by the subsystem or pathway that their identifiers have in BiGG, VMH, KEGG or MetaCyc, so a group may be only a fragment of its pathway.
The model names genes by KEGG entries, such as gvh:HMPREF9231_0053. These are probably homologs, not this organism's own genes.

reaction | equation | compartment | EC | gene rule | PMID
rxn34232_c: Hexokinase | D-Glucose + ATP <=> ADP + H+ + D-glucose-6-phosphate | cytosol | 2.7.1.1, 2.7.1.2 | gvh:HMPREF9231_0053 | -
rxn38174_c: 1D-myo-inositol-3-phosphate lyase (isomerizing) | 6-O-phosphonato-alpha-D-glucopyranose => Inositol 3-phosphate | cytosol | 5.5.1.4 | gva:HMPREF0424_1276 | -
rxn28001_c: Myo-Inositol-1(Or 4)-Monophosphatase | Inositol 3-phosphate + H2O => Phosphate + L-Inositol | cytosol | 3.1.3.25 | gva:HMPREF0424_0896 | -

Genes: gvh:HMPREF9231_0053, gva:HMPREF0424_0896, gva:HMPREF0424_1276